AGORA2 Escherichia coli KTE67: Propanoate metabolism
Organism: Escherichia coli KTE67
16 reactions and 32 genes.

reaction | equation | compartment | EC | gene rule | PMID
2HBO: 2-Hydroxybutyrate:NAD+ Oxidoreductase | 2-Hydroxybutyrate + Nicotinamide adenine dinucleotide ⇌ 2-Oxobutanoate + proton + Nicotinamide adenine dinucleotide - reduced | cytosol | 1.1.1.27 | A1U7_RS22675 or A1U7_RS03645 | -
OBTFL: 2-Oxobutanoate formate lyase | 2-Oxobutanoate + Coenzyme A → Formate + Propanoyl-CoA | cytosol | 2.3.1.54 | (A1U7_RS20770 or A1U7_RS02420 or A1U7_RS14740) or A1U7_RS02420 | -
MCITS: 2-Methylcitrate Synthase | Water + Oxaloacetate + Propanoyl-CoA → 2-methylcitrate(3-) + Coenzyme A + proton | cytosol | 2.3.3.5 | (WP_001560389.1 or A1U7_RS16740) or A1U7_RS20460 | -
MCITD: 2-methylcitrate dehydratase | 2-methylcitrate(3-) → (Z)-but-2-ene-1,2,3-tricarboxylate + Water | cytosol | 4.2.1.79 | WP_001275885.1 or A1U7_RS16735 | -
MICITD: 2-methylisocitrate dehydratase | (Z)-but-2-ene-1,2,3-tricarboxylate + Water → (2S,3R)-3-hydroxybutane-1,2,3-tricarboxylate | cytosol | 4.2.1.99 | - | -
MCITL2: methylisocitrate lyase | (2S,3R)-3-hydroxybutane-1,2,3-tricarboxylate ⇌ Pyruvate + Succinate | cytosol | 4.1.3.30 | A1U7_RS16745 or WP_000052186.1 | -
MALCOAPYRCT: Malonyl CoA pyruvate carboxytransferase | Malonyl-CoA + Pyruvate ⇌ Acetyl-CoA + Oxaloacetate | cytosol | - | A1U7_RS19165 | -
PYRCT: S 2 Methyl 3 oxopropanoyl CoA pyruvate carboxyltransferase | (S)-methylmalonyl-CoA(5-) + Pyruvate ⇌ Oxaloacetate + Propanoyl-CoA | cytosol | - | A1U7_RS19165 | -
PPCOACAT: Propanoyl-CoA:acetyl-CoA C-acyltransferase | choloyl-CoA(4-) + Propanoyl-CoA ⇌ 3alpha,7alpha,12alpha-trihydroxy-24-oxo-5beta-cholestan-26-oyl-CoA(4-) + Coenzyme A | cytosol | - | WP_001298545.1 or A1U7_RS16715 | -
PTA2: Phosphate acetyltransferase | hydrogenphosphate + Propanoyl-CoA → Coenzyme A + Propanoyl phosphate | cytosol | 2.3.1.8 | WP_000086709.1 or A1U7_RS07260 or WP_000584522.1 | -
PPAKr: Propionate kinase | ADP + Propanoyl phosphate ⇌ ATP + Propionate | cytosol | 2.7.2.1 | (WP_000095707.1 or A1U7_RS02415 or A1U7_RS07265) or (A1U7_RS02415 or WP_001298325.1) or (A1U7_RS02415 or WP_001298325.1) | -
ACCOAL: Acetate Coenzyme A Ligase (ADP-Forming) | ATP + Coenzyme A + Propionate → ADP + hydrogenphosphate + Propanoyl-CoA | cytosol | 6.2.1.13 | (WP_000010237.1 or A1U7_RS16730) and (A1U7_RS20070 or WP_000078223.1) | -
ACS2: Acetyl Coenzyme A Synthase (Propionate) | ATP + Coenzyme A + Propionate → AMP + Propanoyl-CoA + Diphosphate | cytosol | 6.2.1.17 | A1U7_RS16730 or WP_000010237.1 | -
3HPPD: 3-Hydroxypropionate Dehydrogenase | 3-hydroxypropionate + Nicotinamide adenine dinucleotide ⇌ proton + 3-oxopropanoate + Nicotinamide adenine dinucleotide - reduced | cytosol | 1.1.1.59 | A1U7_RS11055 | -
MMSAD5: 3-Oxopropanoate:NADP+ oxidoreductase (decarboxylating, CoA-acetylating) | Coenzyme A + 3-oxopropanoate + Nicotinamide adenine dinucleotide phosphate ⇌ proton + Malonyl-CoA + Nicotinamide adenine dinucleotide phosphate - reduced | cytosol | - | A1U7_RS00880 or WP_001289179.1 or WP_000799949.1 | -
AACOAT: Acetoacetyl Coenzyme A:Acetate Coa-Transferase | Acetoacetate + ATP + Coenzyme A → Acetoacetyl-CoA + AMP + Diphosphate | cytosol | 6.2.1.16 | unknown gene and (WP_001443143.1 or A1U7_RS09950) | -

Genes: A1U7_RS22675, A1U7_RS03645, A1U7_RS11055, WP_001443143.1, A1U7_RS09950, WP_000010237.1, A1U7_RS16730, A1U7_RS20070, WP_000078223.1, A1U7_RS19165, WP_001275885.1, A1U7_RS16735, A1U7_RS16745, WP_000052186.1, WP_001560389.1, A1U7_RS16740, A1U7_RS20460, A1U7_RS00880, WP_001289179.1, WP_000799949.1, A1U7_RS20770, A1U7_RS02420, A1U7_RS14740, WP_000095707.1, A1U7_RS02415, A1U7_RS07265, WP_001298325.1, WP_001298545.1, A1U7_RS16715, WP_000086709.1, A1U7_RS07260, WP_000584522.1